One subsystem of Lactobacillus johnsonii N6.2 (Tjmoutinho/Lactobacillus), a genome-scale metabolic model of Lactobacillus johnsonii N6.2: 3 reactions and 1 gene.
The model file names no subsystems; reactions are grouped by the subsystem or pathway that their identifiers have in BiGG, VMH, KEGG or MetaCyc, so a group may be only a fragment of its pathway.

1. 4-hydroxy-5-phenyltetrahydro-1,3-oxazin-2-one:NAD+ oxidoreductase, EC 1.1.1.1
   NAD + 4-Hydroxy-5-phenyltetrahydro-1,3-oxazin-2-one ⇌ NADH + H+ + 5-Phenyl-1,3-oxazinane-2,4-dione  (cytosol)
   Genes: 1408186_._3_._peg_._1495

2. alcophosphamide:NAD+ oxidoreductase, EC 1.1.1.1
   NADH + H+ + Aldophosphamide ⇌ NAD + Alcophosphamide  (cytosol)
   Genes: 1408186_._3_._peg_._1495

3. 2-phenyl-1,3-propanediol monocarbamate:NAD+ oxidoreductase, EC 1.1.1.1
   NAD + 2-Phenyl-1,3-propanediol monocarbamate ⇌ NADH + H+ + 3-Carbamoyl-2-phenylpropionaldehyde  (cytosol)
   Genes: 1408186_._3_._peg_._1495

Subsystem: Drug metabolism - cytochrome P450